A KEGG organism pathway
Organism: Pseudomonas putida ND6 (Prokaryotes > Bacteria > other Gammaproteobacteria > Pseudomonas)
The steps and any description are KEGG's general ones. This genome's genes are matched to them by orthology.

## Reaction sequence 1
(1) Phosphoenolpyruvate + CO2 => Oxaloacetate. Orthophosphate + Oxaloacetate <=> H2O + Phosphoenolpyruvate + CO2 (R00345, EC 4.1.1.31). Catalysed by phosphoenolpyruvate carboxylase: YSA_02639.
(2) Oxaloacetate => (S)-Malate. (S)-Malate + NAD+ <=> Oxaloacetate + NADH + H+ (R00342, EC 1.1.1.37). Catalysed by malate dehydrogenase: YSA_06385.

## Reaction sequence 2 (genes listed for only part of it)
(1) CO2 + D-Ribulose 1,5-bisphosphate => 3-Phospho-D-glycerate. Reaction R00024. No gene is listed for this step.
(2) 3-Phospho-D-glycerate => 3-Phospho-D-glyceroyl phosphate. ATP + 3-Phospho-D-glycerate <=> ADP + 3-Phospho-D-glyceroyl phosphate (R01512, EC 2.7.2.3). Catalysed by phosphoglycerate kinase: YSA_04022.
(3) 3-Phospho-D-glyceroyl phosphate => D-Glyceraldehyde 3-phosphate. D-Glyceraldehyde 3-phosphate + Orthophosphate + NAD+ <=> 3-Phospho-D-glyceroyl phosphate + NADH + H+ (R01061, EC 1.2.1.12). Catalysed by glyceraldehyde 3-phosphate dehydrogenase (phosphorylating): YSA_01477, YSA_07098.
(4) D-Glyceraldehyde 3-phosphate <=> Glycerone phosphate (R01015, EC 5.3.1.1). Catalysed by triosephosphate isomerase (TIM): YSA_03395.
(5) D-Glyceraldehyde 3-phosphate + Glycerone phosphate => D-Fructose 1,6-bisphosphate. D-Fructose 1,6-bisphosphate <=> Glycerone phosphate + D-Glyceraldehyde 3-phosphate (R01068, EC 4.1.2.13). Catalysed by fructose-bisphosphate aldolase, class II: YSA_04016.
(6) D-Fructose 1,6-bisphosphate => D-Fructose 6-phosphate. D-Fructose 1,6-bisphosphate + H2O <=> D-Fructose 6-phosphate + Orthophosphate (R00762, EC 3.1.3.11). Catalysed by fructose-1,6-bisphosphatase I: YSA_04183.
(7) D-Fructose 6-phosphate + D-Glyceraldehyde 3-phosphate <=> D-Erythrose 4-phosphate + D-Xylulose 5-phosphate (R01067, EC 2.2.1.1). Catalysed by transketolase: YSA_04026, YSA_04973, YSA_04975.
(8) D-Erythrose 4-phosphate + Glycerone phosphate => Sedoheptulose 1,7-bisphosphate. Sedoheptulose 1,7-bisphosphate <=> Glycerone phosphate + D-Erythrose 4-phosphate (R01829, EC 4.1.2.13). Catalysed by fructose-bisphosphate aldolase, class II: YSA_04016.
(9) From the product of step 7: D-Erythrose 4-phosphate + D-Fructose 6-phosphate => Sedoheptulose 7-phosphate + D-Glyceraldehyde 3-phosphate. Sedoheptulose 7-phosphate + D-Glyceraldehyde 3-phosphate <=> D-Erythrose 4-phosphate + D-Fructose 6-phosphate (R08575, EC 2.2.1.2). Catalysed by transaldolase: YSA_01447.
(10) From the product of step 8: Sedoheptulose 1,7-bisphosphate => Sedoheptulose 7-phosphate. Reaction R01845. No gene is listed for this step.
(11) Sedoheptulose 7-phosphate + D-Glyceraldehyde 3-phosphate <=> D-Ribose 5-phosphate + D-Xylulose 5-phosphate (R01641, EC 2.2.1.1). Catalysed by transketolase: YSA_04026, YSA_04973, YSA_04975.
(12) D-Ribose 5-phosphate <=> D-Ribulose 5-phosphate (R01056, EC 5.3.1.6). Catalysed by ribose 5-phosphate isomerase A: YSA_04428.
(13) From the product of step 11: D-Xylulose 5-phosphate => D-Ribulose 5-phosphate. D-Ribulose 5-phosphate <=> D-Xylulose 5-phosphate (R01529, EC 5.1.3.1). Catalysed by ribulose-phosphate 3-epimerase: YSA_05841.
(14) D-Ribulose 5-phosphate => D-Ribulose 1,5-bisphosphate. Reaction R01523. No gene is listed for this step.

## Further reactions
- Oxaloacetate => Phosphoenolpyruvate. ATP + Oxaloacetate <=> ADP + Phosphoenolpyruvate + CO2 (R00341, EC 4.1.1.49). Catalysed by phosphoenolpyruvate carboxykinase (ATP): YSA_05490.
- (S)-Malate <=> Pyruvate + CO2. (S)-Malate + NADP+ <=> Pyruvate + CO2 + NADPH + H+ (R00216, EC 1.1.1.40). Catalysed by malate dehydrogenase (oxaloacetate-decarboxylating)(NADP+): YSA_04307.

Name of this pathway: Carbon fixation in photosynthetic organisms - Pseudomonas putida ND6
KEGG pathway ppi00710
Class: Metabolism > Energy metabolism

## Modules complete in this genome
- CAM (Crassulacean acid metabolism), dark (M00168)
